A KEGG organism pathway
Organism: Streptococcus agalactiae 138P (Prokaryotes > Bacteria > Bacilli > Streptococcus)
Projected from a reference pathway through KEGG orthologs, so not all of it need apply to this organism.

Genes
  V193_06820: peptidylprolyl isomerase [K03767; EC 5.2.1.8]

This pathway is Viral life cycle - HIV-1 - Streptococcus agalactiae 138P.
KEGG pathway sagp03250
Class: Genetic Information Processing > Information processing in viruses
